Metabolic pathways - Salmonella enterica subsp. enterica serovar Typhimurium DT104 (part 10 of 10)
KEGG pathway send01100
Organism: Salmonella enterica subsp. enterica serovar Typhimurium DT104 (Prokaryotes > Bacteria > Enterobacteria > Salmonella)
The steps and any description are KEGG's general ones. This genome's genes are matched to them by orthology.

Further reactions:
* Propane-1,2-diol <=> Propanal. Propane-1,2-diol <=> Propanal + H2O (R02376, EC 4.2.1.28). Catalysed by propanediol dehydratase large subunit: dhaB (DT104_20981); propanediol dehydratase medium subunit: pduD (DT104_20991); propanediol dehydratase small subunit: pduE (DT104_21001).
* Propane-1-ol <=> Propanal. Propane-1-ol + NAD+ <=> Propanal + NADH + H+ (R02377, EC 1.1.1.202). Catalysed by 1-propanol dehydrogenase: pduQ (DT104_21091).
* L-Rhamnose <=> L-Rhamnulose (R02437, EC 5.3.1.14). Catalysed by L-rhamnose isomerase: rhaA (DT104_40541).
* L-Rhamnulose <=> L-Rhamnulose 1-phosphate. ATP + L-Rhamnulose <=> ADP + L-Rhamnulose 1-phosphate (R03014, EC 2.7.1.5). Catalysed by rhamnulokinase: rhaB.
* L-Rhamnulose 1-phosphate <=> Glycerone phosphate. L-Rhamnulose 1-phosphate <=> Glycerone phosphate + (S)-Lactaldehyde (R02263, EC 4.1.2.19). Catalysed by rhamnulose-1-phosphate aldolase: rhaD.
* L-Rhamnonate <=> 2-Dehydro-3-deoxy-L-rhamnonate. L-Rhamnonate <=> 2-Dehydro-3-deoxy-L-rhamnonate + H2O (R03774, EC 4.2.1.90). Catalysed by L-rhamnonate dehydratase: DT104_23491.
* 2-Dehydro-3-deoxy-L-rhamnonate <=> (S)-Lactaldehyde. 2-Dehydro-3-deoxy-L-rhamnonate <=> (S)-Lactaldehyde + Pyruvate (R02261, EC 4.1.2.53). Catalysed by 2-dehydro-3-deoxy-L-rhamnonate aldolase: DT104_23471.
* Deoxycytidine <=> Deoxyuridine. Deoxycytidine + H2O <=> Deoxyuridine + Ammonia (R02485, EC 3.5.4.5). Catalysed by cytidine deaminase: cdd.
* Deoxyuridine <=> dUMP. ATP + Deoxyuridine <=> ADP + dUMP (R02099, EC 2.7.1.21). Catalysed by thymidine kinase: tdk.
* Deoxyuridine <=> dUMP. dUMP + H2O <=> Deoxyuridine + Orthophosphate (R02102, EC 3.1.3.5, 3.1.3.89, 3.1.3.-). Catalysed by 5'-nucleotidase: nagD; 5'/3'-nucleotidase: surE; 5'-nucleotidase: DT104_20561; 5'-deoxynucleotidase: DT104_23881; pyrimidine 5'-nucleotidase: DT104_45461.
* Deoxyuridine <=> Uracil. Deoxyuridine + Orthophosphate <=> Uracil + 2-Deoxy-D-ribose 1-phosphate (R02484, EC 2.4.2.3, 2.4.2.4, 2.4.2.1). Catalysed by uridine phosphorylase: udp; thymidine phosphorylase: deoA; purine-nucleoside phosphorylase: xapA; purine-nucleoside phosphorylase: deoD.
* (R)-Lactaldehyde <=> Methylglyoxal. (R)-Lactaldehyde + NAD+ <=> Methylglyoxal + NADH + H+ (R02527, EC 1.1.1.79). Catalysed by glyoxylate/hydroxypyruvate reductase: DT104_11141.
* (R)-S-Lactoylglutathione <=> Methylglyoxal. (R)-S-Lactoylglutathione <=> Glutathione + Methylglyoxal (R02530, EC 4.4.1.5). Catalysed by lactoylglutathione lyase: gloA (DT104_14081).
* Mannitol <=> D-Mannitol 1-phosphate. Protein N(pi)-phospho-L-histidine + Mannitol <=> Protein histidine + D-Mannitol 1-phosphate (R02704, EC 2.7.1.197). Catalysed by mannitol PTS system EIICBA or EIICB component: mtlA (DT104_36681).
* beta-D-Fructose 6-phosphate <=> alpha-D-Glucose 6-phosphate. alpha-D-Glucose 6-phosphate <=> beta-D-Fructose 6-phosphate (R02740, EC 5.3.1.9). Catalysed by glucose-6-phosphate isomerase: pgi; glucose-6-phosphate isomerase, archaeal: DT104_27591.
* 2-Deoxy-D-ribose 1-phosphate <=> 2-Deoxy-D-ribose 5-phosphate (R02749, EC 5.4.2.7). Catalysed by phosphopentomutase: deoB.
* 2-Deoxy-D-ribose 5-phosphate <=> D-Glyceraldehyde 3-phosphate. 2-Deoxy-D-ribose 5-phosphate <=> D-Glyceraldehyde 3-phosphate + Acetaldehyde (R01066, EC 4.1.2.4). Catalysed by deoxyribose-phosphate aldolase: deoC (DT104_45531).
* 2-Deoxy-D-ribose 5-phosphate <=> Deoxyribose. 2-Deoxy-D-ribose 5-phosphate + ADP <=> Deoxyribose + ATP (R02750, EC 2.7.1.15). Catalysed by ribokinase: DT104_37771, rbsK.
* 3-Oxoacyl-[acyl-carrier protein] <=> (3R)-3-Hydroxyacyl-[acyl-carrier protein]. (3R)-3-Hydroxyacyl-[acyl-carrier protein] + NADP+ <=> 3-Oxoacyl-[acyl-carrier protein] + NADPH + H+ (R02767, EC 1.1.1.100). Catalysed by 3-oxoacyl-[acyl-carrier protein] reductase: fabG.
* (3R)-3-Hydroxyacyl-[acyl-carrier protein] <=> trans-2,3-Dehydroacyl-[acyl-carrier protein]. (3R)-3-Hydroxyacyl-[acyl-carrier protein] <=> trans-2,3-Dehydroacyl-[acyl-carrier protein] + H2O (R10208, EC 4.2.1.59). Catalysed by 3-hydroxyacyl-[acyl-carrier protein] dehydratase / trans-2-decenoyl-[acyl-carrier protein] isomerase: fabA; 3-hydroxyacyl-[acyl-carrier-protein] dehydratase: fabZ.
* UDP-N-acetylmuramoyl-L-alanine <=> UDP-N-acetylmuramoyl-L-alanyl-D-glutamate. ATP + UDP-N-acetylmuramoyl-L-alanine + D-Glutamate <=> ADP + Orthophosphate + UDP-N-acetylmuramoyl-L-alanyl-D-glutamate (R02783, EC 6.3.2.9). Catalysed by UDP-N-acetylmuramoylalanine--D-glutamate ligase: murD (DT104_01311).
* UDP-N-acetylmuramoyl-L-alanyl-gamma-D-glutamyl-L-lysine <=> UDPMurNAc(oyl-L-Ala-D-gamma-Glu-L-Lys-D-Ala-D-Ala). ATP + UDP-N-acetylmuramoyl-L-alanyl-gamma-D-glutamyl-L-lysine + D-Alanyl-D-alanine <=> ADP + Orthophosphate + UDPMurNAc(oyl-L-Ala-D-gamma-Glu-L-Lys-D-Ala-D-Ala) (R04573, EC 6.3.2.10). Catalysed by UDP-N-acetylmuramoyl-tripeptide--D-alanyl-D-alanine ligase: murF.
* UDPMurNAc(oyl-L-Ala-D-gamma-Glu-L-Lys-D-Ala-D-Ala) <=> MurAc(oyl-L-Ala-D-gamma-Glu-L-Lys-D-Ala-D-Ala)-diphospho-undecaprenol. UDPMurNAc(oyl-L-Ala-D-gamma-Glu-L-Lys-D-Ala-D-Ala) + di-trans,poly-cis-Undecaprenyl phosphate <=> UMP + MurAc(oyl-L-Ala-D-gamma-Glu-L-Lys-D-Ala-D-Ala)-diphospho-undecaprenol (R05629, EC 2.7.8.13). Catalysed by phospho-N-acetylmuramoyl-pentapeptide-transferase: mraY.
* MurAc(oyl-L-Ala-D-gamma-Glu-L-Lys-D-Ala-D-Ala)-diphospho-undecaprenol <=> Undecaprenyl-diphospho-N-acetylmuramoyl-(N-acetylglucosamine)-L-alanyl-gamma-D-glutamyl-L-lysyl-D-alanyl-D-alanine. MurAc(oyl-L-Ala-D-gamma-Glu-L-Lys-D-Ala-D-Ala)-diphospho-undecaprenol + UDP-N-acetyl-alpha-D-glucosamine <=> Undecaprenyl-diphospho-N-acetylmuramoyl-(N-acetylglucosamine)-L-alanyl-gamma-D-glutamyl-L-lysyl-D-alanyl-D-alanine + UDP (R05662, EC 2.4.1.227). Catalysed by UDP-N-acetylglucosamine--N-acetylmuramyl-(pentapeptide) pyrophosphoryl-undecaprenol N-acetylglucosamine transferase: murG.
* XTP <=> Xanthosine 5'-phosphate. XTP + H2O <=> Xanthosine 5'-phosphate + Diphosphate (R02720, EC 3.6.1.66). Catalysed by XTP/dITP diphosphohydrolase: DT104_31001.
* Pantetheine <=> Pantetheine 4'-phosphate. ATP + Pantetheine <=> ADP + Pantetheine 4'-phosphate (R02971, EC 2.7.1.33). Catalysed by type I pantothenate kinase: coaA.
* UDP-N-acetylmuramoyl-L-alanine <=> UDP-N-acetylmuramate. ATP + UDP-N-acetylmuramate + L-Alanine <=> ADP + Orthophosphate + UDP-N-acetylmuramoyl-L-alanine (R03193, EC 6.3.2.8). Catalysed by UDP-N-acetylmuramate--alanine ligase: murC (DT104_01341).
* O-Acetyl-L-homoserine <=> L-Cystathionine. O-Acetyl-L-homoserine + L-Cysteine <=> L-Cystathionine + Acetate (R03217, EC 2.5.1.48). Catalysed by cystathionine gamma-synthase: metB.
* 3-Hydroxyphenylacetate <=> 3,4-Dihydroxyphenylacetate. 3-Hydroxyphenylacetate + Oxygen + NADH + H+ <=> 3,4-Dihydroxyphenylacetate + NAD+ + H2O (R03299, EC 1.14.14.9). Catalysed by 4-hydroxyphenylacetate 3-monooxygenase: hpaB; flavin reductase (NADH): hpaC.
* 2',3'-Cyclic AMP <=> 3'-AMP. 2',3'-Cyclic AMP + H2O <=> 3'-AMP (R03537, EC 3.1.4.16). Catalysed by 2',3'-cyclic-nucleotide 2'-phosphodiesterase / 3'-nucleotidase: cpdB (DT104_43911).
* 3'-AMP <=> Adenosine. 3'-AMP + H2O <=> Adenosine + Orthophosphate (R01562, EC 3.1.3.6). Catalysed by 2',3'-cyclic-nucleotide 2'-phosphodiesterase / 3'-nucleotidase: cpdB; 5'/3'-nucleotidase: surE.
* 2',3'-Cyclic UMP <=> 3'-UMP. 2',3'-Cyclic UMP + H2O <=> 3'-UMP (R03538, EC 3.1.4.16). Catalysed by 2',3'-cyclic-nucleotide 2'-phosphodiesterase / 3'-nucleotidase: cpdB.
* 3'-UMP <=> Uridine. 3'-UMP + H2O <=> Uridine + Orthophosphate (R01877, EC 3.1.3.6). Catalysed by 2',3'-cyclic-nucleotide 2'-phosphodiesterase / 3'-nucleotidase: cpdB; 5'/3'-nucleotidase: surE.
* Carbamate <=> Carbamoyl phosphate. ATP + Carbamate <=> ADP + Carbamoyl phosphate (R01395, EC 2.7.2.2, 6.3.5.5). Catalysed by carbamate kinase: arcC, DT104_44551; carbamoyl-phosphate synthase large subunit: carB; carbamoyl-phosphate synthase small subunit: carA.
* L-Selenocysteine <=> L-Alanine + Hydrogen selenide. L-Selenocysteine + Reduced acceptor <=> Hydrogen selenide + L-Alanine + Acceptor (R03599, EC 4.4.1.16). Catalysed by cysteine desulfurase / selenocysteine lyase: DT104_13501.
* Hydrogen selenide <=> Selenophosphoric acid. ATP + Hydrogen selenide + H2O <=> AMP + Selenophosphoric acid + Orthophosphate (R03595, EC 2.7.9.3). Catalysed by selenide, water dikinase: selD (DT104_12731).
* Selenophosphoric acid <=> L-Selenocysteinyl-tRNA(Sec). L-Seryl-tRNA(Sec) + Selenophosphoric acid <=> L-Selenocysteinyl-tRNA(Sec) + Orthophosphate (R08219, EC 2.9.1.1). Catalysed by L-seryl-tRNA(Ser) seleniumtransferase: selA (DT104_36661), DT104_44331.
* Linoleate <=> Phosphatidylcholine. Phosphatidylcholine + H2O <=> 1-Acyl-sn-glycero-3-phosphocholine + Linoleate (R07064, EC 3.1.1.4). Catalysed by phospholipase A1/A2: pldA.
* Glutaminyl-tRNA <=> L-Glutamine. ATP + L-Glutamine + tRNA(Gln) <=> AMP + Diphosphate + Glutaminyl-tRNA (R03652, EC 6.1.1.18). Catalysed by glutaminyl-tRNA synthetase: glnS (DT104_07091).
* Phylloquinone <=> Phylloquinol. Phylloquinone + NADH + H+ <=> Phylloquinol + NAD+ (R03816, EC 1.6.5.2). Catalysed by NAD(P)H dehydrogenase (quinone): wrbA; NAD(P)H dehydrogenase (quinone): ytfG.
* 2',3'-Cyclic CMP <=> 3'-CMP. 2',3'-Cyclic CMP + H2O <=> 3'-CMP (R03929, EC 3.1.4.16). Catalysed by 2',3'-cyclic-nucleotide 2'-phosphodiesterase / 3'-nucleotidase: cpdB.
* 3'-CMP <=> Cytidine. 3'-CMP + H2O <=> Cytidine + Orthophosphate (R02370, EC 3.1.3.6). Catalysed by 2',3'-cyclic-nucleotide 2'-phosphodiesterase / 3'-nucleotidase: cpdB; 5'/3'-nucleotidase: surE.
* 3-Hydroxyisovaleryl-CoA <=> 3-Methylcrotonyl-CoA. 3-Hydroxyisovaleryl-CoA <=> 3-Methylcrotonyl-CoA + H2O (R04137, EC 4.2.1.17). Catalysed by 3-hydroxyacyl-CoA dehydrogenase / enoyl-CoA hydratase / 3-hydroxybutyryl-CoA epimerase: DT104_24441; 3-hydroxyacyl-CoA dehydrogenase / enoyl-CoA hydratase / 3-hydroxybutyryl-CoA epimerase / enoyl-CoA isomerase: fadB.
* 2-Aminoethylphosphonate <=> Phosphonoacetaldehyde. 2-Aminoethylphosphonate + Pyruvate <=> Phosphonoacetaldehyde + L-Alanine (R04152, EC 2.6.1.37). Catalysed by 2-aminoethylphosphonate-pyruvate transaminase: phnW (DT104_04761).
* alpha-D-Galactosyl-(1->4)-beta-D-galactosyl-(1->4)-beta-D-glucosyl-(1<->1)-ceramide <=> Lactosylceramide. alpha-D-Galactosyl-(1->4)-beta-D-galactosyl-(1->4)-beta-D-glucosyl-(1<->1)-ceramide + H2O <=> D-Galactose + Lactosylceramide (R03618, EC 3.2.1.22). Catalysed by alpha-galactosidase: melA.
* (2S,3S)-3-Hydroxy-2-methylbutanoyl-CoA <=> 2-Methylacetoacetyl-CoA. (2S,3S)-3-Hydroxy-2-methylbutanoyl-CoA + NAD+ <=> 2-Methylacetoacetyl-CoA + NADH + H+ (R04203, EC 1.1.1.35). Catalysed by 3-hydroxyacyl-CoA dehydrogenase / enoyl-CoA hydratase / 3-hydroxybutyryl-CoA epimerase: DT104_24441; 3-hydroxyacyl-CoA dehydrogenase / enoyl-CoA hydratase / 3-hydroxybutyryl-CoA epimerase / enoyl-CoA isomerase: fadB.
* (2S,3S)-3-Hydroxy-2-methylbutanoyl-CoA <=> 2-Methylbut-2-enoyl-CoA. (2S,3S)-3-Hydroxy-2-methylbutanoyl-CoA <=> 2-Methylbut-2-enoyl-CoA + H2O (R04204, EC 4.2.1.17). Catalysed by 3-hydroxyacyl-CoA dehydrogenase / enoyl-CoA hydratase / 3-hydroxybutyryl-CoA epimerase: DT104_24441; 3-hydroxyacyl-CoA dehydrogenase / enoyl-CoA hydratase / 3-hydroxybutyryl-CoA epimerase / enoyl-CoA isomerase: fadB.
* 2-Methylbut-2-enoyl-CoA <=> (S)-2-Methylbutanoyl-CoA. (S)-2-Methylbutanoyl-CoA + Acceptor <=> 2-Methylbut-2-enoyl-CoA + Reduced acceptor (R03172, EC 1.3.8.7). Catalysed by acyl-CoA dehydrogenase: DT104_08721.
* L-Selenocysteine <=> L-Selenocystathionine. O-Phosphorylhomoserine + L-Selenocysteine <=> L-Selenocystathionine + Orthophosphate (R04944, EC 2.5.1.48). Catalysed by cystathionine gamma-synthase: metB.
* L-Selenocystathionine <=> Selenohomocysteine. L-Selenocystathionine + H2O <=> Selenohomocysteine + Ammonia + Pyruvate (R04941, EC 4.4.1.13). Catalysed by cysteine-S-conjugate beta-lyase: metC; cysteine-S-conjugate beta-lyase: DT104_15271.
* Selenohomocysteine <=> L-Selenomethionine. Selenohomocysteine + 5-Methyltetrahydropteroyltri-L-glutamate <=> L-Selenomethionine + Tetrahydropteroyltri-L-glutamate (R09365, EC 2.1.1.13, 2.1.1.14). Catalysed by 5-methyltetrahydrofolate--homocysteine methyltransferase: metH; 5-methyltetrahydropteroyltriglutamate--homocysteine methyltransferase: metE.
* L-Selenomethionine <=> Selenomethionyl-tRNA(Met). ATP + L-Selenomethionine + tRNA(Met) <=> AMP + Diphosphate + Selenomethionyl-tRNA(Met) (R04773, EC 6.1.1.10). Catalysed by methionyl-tRNA synthetase: metG (DT104_22141).
* L-Selenocysteine <=> L-Selenocystathionine. O-Succinyl-L-homoserine + L-Selenocysteine <=> L-Selenocystathionine + Succinate (R04946, EC 2.5.1.48). Catalysed by cystathionine gamma-synthase: metB.
* 2',3'-Cyclic GMP <=> Guanosine 3'-phosphate. 2',3'-Cyclic GMP + H2O <=> Guanosine 3'-phosphate (R05135, EC 3.1.4.16). Catalysed by 2',3'-cyclic-nucleotide 2'-phosphodiesterase / 3'-nucleotidase: cpdB.
* Guanosine 3'-phosphate <=> Guanosine. Guanosine 3'-phosphate + H2O <=> Guanosine + Orthophosphate (R02148, EC 3.1.3.6). Catalysed by 2',3'-cyclic-nucleotide 2'-phosphodiesterase / 3'-nucleotidase: cpdB; 5'/3'-nucleotidase: surE.
* trans-3-Chloroallyl aldehyde <=> trans-3-Chloro-2-propene-1-ol. trans-3-Chloro-2-propene-1-ol + NAD+ <=> trans-3-Chloroallyl aldehyde + NADH + H+ (R05233, EC 1.1.1.1). Catalysed by alcohol dehydrogenase: DT104_40521; S-(hydroxymethyl)glutathione dehydrogenase / alcohol dehydrogenase: adhC; acetaldehyde dehydrogenase / alcohol dehydrogenase: adh; alcohol dehydrogenase, propanol-preferring: adhP.
* cis-3-Chloroallyl aldehyde <=> cis-3-Chloro-2-propene-1-ol. cis-3-Chloro-2-propene-1-ol + NAD+ <=> cis-3-Chloroallyl aldehyde + NADH + H+ (R05234, EC 1.1.1.1). Catalysed by alcohol dehydrogenase: DT104_40521; S-(hydroxymethyl)glutathione dehydrogenase / alcohol dehydrogenase: adhC; acetaldehyde dehydrogenase / alcohol dehydrogenase: adh; alcohol dehydrogenase, propanol-preferring: adhP.
* Chloroacetic acid <=> Glycolate. Chloroacetic acid + H2O <=> Glycolate + Hydrochloric acid (R05287, EC 3.8.1.3). Catalysed by haloacetate dehalogenase: DT104_03761.
* cis-2-Chloro-4-carboxymethylenebut-2-en-1,4-olide <=> 2-Chloromaleylacetate. cis-2-Chloro-4-carboxymethylenebut-2-en-1,4-olide + H2O <=> 2-Chloromaleylacetate (R05511, EC 3.1.1.45). Catalysed by carboxymethylenebutenolidase: ysgA.
* D-Galactarate <=> 5-Dehydro-4-deoxy-D-glucarate. D-Galactarate <=> 5-Dehydro-4-deoxy-D-glucarate + H2O (R05608, EC 4.2.1.42). Catalysed by L-talarate/galactarate dehydratase: DT104_36801.
* Reduced riboflavin <=> Riboflavin. Reduced riboflavin + NADP+ <=> Riboflavin + NADPH + H+ (R05707, EC 1.5.1.41). Catalysed by NAD(P)H-flavin reductase: ubiB.
* Cobalt-precorrin 3 <=> Cobalt-precorrin 4. Cobalt-precorrin 3 + S-Adenosyl-L-methionine <=> Cobalt-precorrin 4 + S-Adenosyl-L-homocysteine (R05809, EC 2.1.1.131). Catalysed by precorrin-3B C17-methyltransferase / cobalt-factor III methyltransferase: cbiH.
* D-Sorbitol <=> Sorbitol 6-phosphate. Protein N(pi)-phospho-L-histidine + D-Sorbitol <=> Protein histidine + Sorbitol 6-phosphate (R05820, EC 2.7.1.198). Catalysed by glucitol/sorbitol PTS system EIIA component: DT104_27521, srlB (DT104_28311); glucitol/sorbitol PTS system EIIB component: DT104_27531, srlE (DT104_28301); glucitol/sorbitol PTS system EIIC component: DT104_27511, srlA (DT104_28291).
* Sorbitol 6-phosphate <=> D-Fructose 6-phosphate. Sorbitol 6-phosphate + NAD+ <=> D-Fructose 6-phosphate + NADH + H+ (R07133, EC 1.1.1.140). Catalysed by sorbitol-6-phosphate 2-dehydrogenase: gutD (DT104_28321).
* L-Allothreonine <=> Glycine. L-Allothreonine <=> Glycine + Acetaldehyde (R06171, EC 4.1.2.48). Catalysed by threonine aldolase: ybjU.
* Quinate <=> 3-Dehydroquinate. Quinate + NADP+ <=> 3-Dehydroquinate + NADPH + H+ (R06846, EC 1.1.1.282). Catalysed by quinate/shikimate dehydrogenase: aroE.
* 1-(1-Alkenyl)-sn-glycero-3-phosphoethanolamine <=> O-1-Alk-1-enyl-2-acyl-sn-glycero-3-phosphoethanolamine. O-1-Alk-1-enyl-2-acyl-sn-glycero-3-phosphoethanolamine + H2O <=> 1-(1-Alkenyl)-sn-glycero-3-phosphoethanolamine + Carboxylate (R07379, EC 3.1.1.4). Catalysed by phospholipase A1/A2: pldA.
* (R)-Lipoate <=> Lipoyl-AMP. ATP + (R)-Lipoate <=> Diphosphate + Lipoyl-AMP (R07770, EC 6.3.1.20). Catalysed by lipoate---protein ligase: lplA.
* 4-Fluoromuconolactone <=> 2-Maleylacetate. 4-Fluoromuconolactone + H2O <=> 2-Maleylacetate + Hydrofluoric acid (R08121, EC 3.1.1.45). Catalysed by carboxymethylenebutenolidase: ysgA.
* FADH2 <=> FAD. FADH2 + NAD+ <=> FAD + NADH + H+ (R09748, EC 1.5.1.36). Catalysed by flavin reductase (NADH): hpaC.
* Reduced riboflavin <=> Riboflavin. Reduced riboflavin + NAD+ <=> Riboflavin + NADH + H+ (R09750, EC 1.5.1.36, 1.5.1.41). Catalysed by flavin reductase (NADH): hpaC; NAD(P)H-flavin reductase: ubiB.
* 1D-chiro-Inositol <=> 1-Keto-D-chiro-inositol. 1D-chiro-Inositol + NAD+ <=> 1-Keto-D-chiro-inositol + NADH + H+ (R09951, EC 1.1.1.369). Catalysed by myo-inositol 2-dehydrogenase / D-chiro-inositol 1-dehydrogenase: DT104_44131, DT104_44191.
* 1-Keto-D-chiro-inositol <=> 2,4,6/3,5-Pentahydroxycyclohexanone (R09952, EC 5.3.99.11). Catalysed by 2-keto-myo-inositol isomerase: DT104_44151, DT104_44211.
* Linamarin <=> Acetone cyanohydrin. Linamarin + H2O <=> Acetone cyanohydrin + beta-D-Glucose (R10040, EC 3.2.1.21). Catalysed by beta-glucosidase: bglX.
* Biotin sulfoxide <=> Biotin. Biotin sulfoxide + NADPH + H+ <=> Biotin + NADP+ + H2O (R10127, EC 1.-.-.-). Catalysed by biotin/methionine sulfoxide reductase: bisC (DT104_36291).
* Propane-1,2-diol <=> Hydroxyacetone. Propane-1,2-diol + NAD+ <=> Hydroxyacetone + NADH + H+ (R10717, EC 1.1.1.6). Catalysed by glycerol dehydrogenase: DT104_35121, gldA.
* L-Allothreonine <=> L-2-Amino-3-oxobutanoic acid. L-Allothreonine + NADP+ <=> L-2-Amino-3-oxobutanoic acid + NADPH + H+ (R10851, EC 1.1.1.381). Catalysed by 3-hydroxy acid dehydrogenase / malonic semialdehyde reductase: DT104_14811.
* (S)-2-Aminobutanoate <=> 2-Oxobutanoate. (S)-2-Aminobutanoate + 2-Oxoglutarate <=> 2-Oxobutanoate + L-Glutamate (R10991, EC 2.6.1.42). Catalysed by branched-chain amino acid aminotransferase: ilvE.
* (S)-2-Aminobutanoate <=> gamma-L-Glutamyl-L-2-aminobutyrate. ATP + L-Glutamate + (S)-2-Aminobutanoate <=> ADP + Orthophosphate + gamma-L-Glutamyl-L-2-aminobutyrate (R10993, EC 6.3.2.2). Catalysed by glutamate---cysteine ligase: gshA.
* gamma-L-Glutamyl-L-2-aminobutyrate <=> Ophthalmate. ATP + gamma-L-Glutamyl-L-2-aminobutyrate + Glycine <=> ADP + Orthophosphate + Ophthalmate (R10994, EC 6.3.2.3). Catalysed by glutathione synthase: gshB.
* (R)-Lipoate <=> Enzyme N6-(lipoyl)lysine. ATP + (R)-Lipoate + [Lipoyl-carrier protein]-L-lysine <=> Protein N6-(lipoyl)lysine + AMP + Diphosphate (R11143, EC 6.3.1.20). Catalysed by lipoate---protein ligase: lplA.
* H. pylori KDO2-lipid IVA <=> Stearoyl-KDO2-lipid IVA. Octadecanoyl-[acyl-carrier protein] + H. pylori KDO2-lipid IVA <=> Stearoyl-KDO2-lipid IVA + Acyl-carrier protein (R12193, EC 2.3.1.-). Catalysed by Kdo2-lipid IVA lauroyltransferase/acyltransferase: htrB.
* Acyl-[acyl-carrier protein] <=> Acyl phosphate. Acyl-[acyl-carrier protein] + Orthophosphate <=> Acyl phosphate + Acyl-carrier protein (R12240, EC 2.3.1.274). Catalysed by phosphate acyltransferase: plsX (DT104_11721).
* (R)-Lipoate <=> Lipoylprotein. ATP + (R)-Lipoate + Glycine cleavage system H <=> Lipoylprotein + AMP + Diphosphate (R12433, EC 6.3.1.20). Catalysed by lipoate---protein ligase: lplA.
* Dihydrolipoate <=> Dihydrolipoyl-AMP. ATP + Dihydrolipoate <=> Dihydrolipoyl-AMP + Diphosphate (R12434). Catalysed by lipoate---protein ligase: lplA.
* Daidzin <=> Daidzein. Daidzin + H2O <=> Daidzein + beta-D-Glucose (R13051, EC 3.2.1.21). Catalysed by beta-glucosidase: bglX.
* Acyl-[acyl-carrier protein] + Malonyl-[acyl-carrier protein] <=> 3-Oxoacyl-[acyl-carrier protein] + CO2 + Acyl-carrier protein (R02768, EC 2.3.1.179, 2.3.1.41). Catalysed by 3-oxoacyl-[acyl-carrier-protein] synthase I: fabB; 3-oxoacyl-[acyl-carrier-protein] synthase II: fabF.

Other genes on the map:
* DT104_07641: putative membrane protein [K00424; EC 7.1.1.7]
* atpB (DT104_38981): ATP synthase A chain [K02108]
* atpF (DT104_38971): ATP synthase subunit B [K02109]
* atpA (DT104_38951): ATP synthase alpha subunit [K02111; EC 7.1.2.2, 7.2.2.1]
* atpD (DT104_38931): ATP synthase beta subunit [K02112; EC 7.1.2.2, 7.2.2.1]
* atpH (DT104_38961): ATP synthase delta subunit [K02113]
* atpC (DT104_38921): ATP synthase epsilon subunit [K02114]
* atpG (DT104_38941): ATP synthase gamma subunit [K02115]
* cyoC (DT104_04871): cytochrome o ubiquinol oxidase subunit III [K02299]
* cyoD (DT104_04861): cytochrome o ubiquinol oxidase C subunit [K02300]
* fucU (DT104_29761): fuscose operon fucU protein [K02431; EC 5.1.3.29]
* nagB (DT104_07071): glucosamine-6-phosphate deaminase ec= flags: fragment [K02564; EC 3.5.99.6]
* waaB (DT104_37031): lipopolysaccharide 1,6-galactosyltransferase [K02840; EC 2.4.1.-]
* waaC (DT104_36961): lipopolysaccharide heptosyltransferase-1 [K02841; EC 2.4.99.23]
* waaF (DT104_36951): ADP-heptose-LPS heptosyltransferase II [K02843; EC 2.4.99.24]
* waaG (DT104_37061): lipopolysaccharide core biosynthesis protein [K02844; EC 2.4.1.-]
* waaL (DT104_36971): O-antigen ligase [K02847; EC 2.4.99.26]
* waaP (DT104_37051): lipopolysaccharide core biosynthesis protein [K02848; EC 2.7.1.235]
* waaQ (DT104_37071): lipopolysaccharide core biosynthesis protein [K02849; EC 2.4.99.25]
* DT104_37001: lipopolysaccharide core heptose(ii) kinase rfay [K02850; EC 2.7.1.-]
* waaI (DT104_37021): lipopolysaccharide 1,3-galactosyltransferase [K03278; EC 2.4.1.44]
* waaJ (DT104_37011): lipopolysaccharide 1,2-glucosyltransferase [K03279; EC 2.4.1.58]
* DT104_36981: lipopolysaccharide 1,2-n-acetylglucosaminetransferase [K03280; EC 2.4.1.56]
* torC (DT104_38081): cytochrome c-type protein [K03532]
* torD (DT104_38061): TorD protein [K03533]
* ftsI (DT104_01271): penicillin-binding protein 3 precursor [K03587; EC 3.4.16.4]
* pbpB2 (DT104_18041): penicillin-binding protein [K03587; EC 3.4.16.4]
* mtgA (DT104_33191): monofunctional biosynthetic peptidoglycan transglycosylase [K03814; EC 2.4.99.28]
* ndh (DT104_11911): NADH dehydrogenase [K03885; EC 1.6.5.9]
* mrcB (DT104_01951): penicillin-binding protein 1b; peptidoglycan synthetase [K05365; EC 2.4.99.28, 3.4.16.4]
* mrcA (DT104_34771): penicillin-binding protein 1A [K05366; EC 2.4.99.28, 3.4.16.4]
* pbpC (DT104_25831): penicillin-binding protein 1C [K05367; EC 2.4.99.28]
* mrdA (DT104_06691): penicillin-binding protein 2 [K05515; EC 3.4.16.4]
* DT104_19261: penicillin-binding protein [K05515; EC 3.4.16.4]
* dacA (DT104_06661): D-alanine carboxypeptidase [K07258; EC 3.4.16.4]
* dacC (DT104_08781): D-alanyl-D-alanine carboxypeptidase (penicillin-binding protein 6 precursor) [K07258; EC 3.4.16.4]
* dacD (DT104_21191): penicillin-binding protein [K07258; EC 3.4.16.4]
* DT104_32931: Penicillin-binding protein (D-alanyl-D-alanine carboxypeptidase) [K07259; EC 3.4.16.4, 3.4.21.-]
* yihQ (DT104_40261): putative glycosyl hydrolase [K15922; EC 3.2.1.199]
* DT104_25311: putative exported protein [K21469; EC 3.4.16.4]
* DT104_17621: uncharacterized protein [K22501; EC 7.1.1.7]
* DT104_32681: conserved hypothetical protein [K24843]

Modules complete in this genome:
* Valine/isoleucine biosynthesis, pyruvate => valine / 2-oxobutanoate => isoleucine (M00019)
* Serine biosynthesis, glycerate-3P => serine (M00020)
* Cysteine biosynthesis, serine => cysteine (M00021)
* Shikimate pathway, phosphoenolpyruvate + erythrose-4P => chorismate (M00022)
* Tryptophan biosynthesis, chorismate => tryptophan (M00023)
* Phenylalanine biosynthesis, chorismate => phenylpyruvate => phenylalanine (M00024)
* Tyrosine biosynthesis, chorismate => HPP => tyrosine (M00025)
* Riboflavin biosynthesis, plants and bacteria, GTP => riboflavin/FMN/FAD (M00125)
* Tetrahydrofolate biosynthesis, GTP => THF (M00126)
* Fumarate reductase, prokaryotes (M00150)
* C10-C20 isoprenoid biosynthesis, bacteria (M00364)
* Histidine biosynthesis, PRPP => histidine (M00026)
* Ornithine biosynthesis, glutamate => ornithine (M00028)
* Thiamine biosynthesis, prokaryotes, AIR (+ DXP/tyrosine) => TMP/TPP (M00127)
* De novo purine biosynthesis, PRPP + glutamine => IMP (M00048)
* Adenine ribonucleotide biosynthesis, IMP => ADP,ATP (M00049)
* Guanine ribonucleotide biosynthesis, IMP => GDP,GTP (M00050)
* De novo pyrimidine biosynthesis, glutamine (+ PRPP) => UMP (M00051)
* Pyrimidine ribonucleotide biosynthesis, UMP => UDP/UTP,CDP/CTP (M00052)
* Deoxyribonucleotide biosynthesis, ADP/GDP/CDP/UDP => dATP/dGTP/dCTP/dUTP (M00053)
* beta-Oxidation, acyl-CoA synthesis (M00086)
* KDO2-lipid A biosynthesis, Raetz pathway, LpxL-LpxM type (M00060)
* Glucuronate degradation, glucuronate => pyruvate + glyceraldehyde-3P (M00061)
* CMP-KDO biosynthesis, ribulose-5P => CMP-KDO (M00063)
* Cytochrome bd ubiquinol oxidase (M00153)
* Formaldehyde assimilation, ribulose monophosphate pathway (M00345)
* Histidine degradation, histidine => N-formiminoglutamate => glutamate (M00045)
* Succinate dehydrogenase, prokaryotes (M00149)
* Citrate cycle, first carbon oxidation, oxaloacetate => 2-oxoglutarate (M00010)
* Citrate cycle, second carbon oxidation, 2-oxoglutarate => oxaloacetate (M00011)
* Glyoxylate cycle (M00012)
* Glycolysis, core module involving three-carbon compounds (M00002)
* Gluconeogenesis, oxaloacetate => fructose-6P (M00003)
* Pentose phosphate pathway (Pentose phosphate cycle) (M00004)
* PRPP biosynthesis, ribose-5P => PRPP (M00005)
* Pentose phosphate pathway, oxidative phase, glucose-6P => ribulose-5P (M00006)
* Glycolysis (Embden-Meyerhof pathway), glucose => pyruvate (M00001)
* NAD biosynthesis, aspartate => quinolinate => NAD (M00115)
* Menaquinone biosynthesis, chorismate (+ polyprenyl-PP) => menaquinol (M00116)
* Ubiquinone biosynthesis, prokaryotes, chorismate (+ polyprenyl-PP) => ubiquinol (M00117)
* Glutathione biosynthesis, glutamate => glutathione (M00118)
* Pantothenate biosynthesis, valine/L-aspartate => pantothenate (M00119)
* Pentose phosphate pathway, non-oxidative phase, fructose-6P => ribose-5P (M00007)
* Entner-Doudoroff pathway, glucose-6P => glyceraldehyde-3P + pyruvate (M00008)
* Citrate cycle (TCA cycle, Krebs cycle) (M00009)
* Proline biosynthesis, glutamate => proline (M00015)
* Lysine biosynthesis, succinyl-DAP pathway, aspartate => lysine (M00016)
* Methionine biosynthesis, aspartate => homoserine => methionine (M00017)
* Threonine biosynthesis, aspartate => homoserine => threonine (M00018)
* Coenzyme A biosynthesis, pantothenate => CoA (M00120)
* Heme biosynthesis, plants and bacteria, glutamate => heme (M00121)
* Cobalamin biosynthesis, cobyrinate a,c-diamide => cobalamin (M00122)
* Biotin biosynthesis, pimeloyl-ACP/CoA => biotin (M00123)
* Pyridoxal phosphate biosynthesis, erythrose-4P => pyridoxal-P (M00124)
* C5 isoprenoid biosynthesis, non-mevalonate pathway (M00096)
* Assimilatory sulfate reduction, sulfate => H2S (M00176)
* Homoprotocatechuate degradation, homoprotocatechuate => 2-oxohept-3-enedioate (M00533)
* UDP-Glc biosynthesis, Glc => UDP-Glc (M00549)
* Ascorbate degradation, ascorbate => D-xylulose-5P (M00550)
* Galactonate degradation, De Ley-Doudoroff pathway, galactonate => glycerate-3P (M00552)
* Glycine cleavage system (M00621)
* Galactose degradation, Leloir pathway, galactose => alpha-D-glucose-1P (M00632)
* Und-P-alpha-L-Ara4N biosynthesis, UDP-Glc => UDP-L-Ara4FN => Und-P-alpha-L-Ara4N (M00761)
* Cytochrome o ubiquinol oxidase (M00417)
* UDP-Gal biosynthesis, Gal => UDP-Gal (M00554)
* Dissimilatory nitrate reduction, nitrate => ammonia (M00530)
* Trehalose biosynthesis, D-glucose-1P => trehalose (M00565)
* Isoleucine biosynthesis, threonine => 2-oxobutanoate => isoleucine (M00570)
* Pimeloyl-ACP biosynthesis, BioC-BioH pathway, malonyl-ACP => pimeloyl-ACP (M00572)
* Phosphate acetyltransferase-acetate kinase pathway, acetyl-CoA => acetate (M00579)
* Pentose phosphate pathway, archaea, fructose-6P => ribose-5P (M00580)
* Leucine biosynthesis, 2-oxoisovalerate => 2-oxoisocaproate (M00432)
* Fatty acid biosynthesis, elongation (M00083)
* CAM (Crassulacean acid metabolism), dark (M00168)
* Pyruvate oxidation, pyruvate => acetyl-CoA (M00307)
* beta-Oxidation (M00087)
* Phosphatidylethanolamine (PE) biosynthesis, PA => PS => PE (M00093)
* Arginine biosynthesis, ornithine => arginine (M00844)
* Siroheme biosynthesis, glutamyl-tRNA => siroheme (M00846)
* Glycogen degradation, glycogen => glucose-6P (M00855)
* dTDP-L-Rha biosynthesis, Glc-1P => dTDP-L-Rha (M00793)
* Glycogen biosynthesis, glucose-1P => glycogen/starch (M00854)
* Arginine succinyltransferase pathway, arginine => glutamate (M00879)
* Lipoic acid biosynthesis, plants and bacteria, octanoyl-ACP => dihydrolipoyl-E2/H (M00881)
* Molybdenum cofactor biosynthesis, GTP => molybdenum cofactor (M00880)
* Pyrimidine deoxyribonucleotide biosynthesis, UDP => dTTP (M00938)
* Proline degradation, proline => glutamate (M00970)
* Lysine degradation, bacteria, L-lysine => succinate (M00956)
* UDP-GlcNAc biosynthesis, prokaryotes, Fru-6P => UDP-GlcNAc (M00909)
* Thiamine salvage pathway, HMP/HET => TMP (M00899)
* Ubiquinone biosynthesis, O2-independent, prokaryotes, chorismate (+ polyprenyl-PP) => ubiquinol (M00989)
* UDP-MurNAc biosynthesis, Fru-6P => UDP-MurNAc (M00995)
* GDP-L-Fuc biosynthesis, GDP-Man => GDP-L-Fuc (M01016)
* CDP-Abe biosynthesis, Glc-1P => CDP-Abe (M01030)
* PreQ1 biosynthesis, GTP => 7-Aminomethyl-7-deazaguanine (M00988)
* Sulfoquinovose degradation, sulfoglycolytic Embden-Meyerhof pathway, beta-sulfoquinovose => (S)-DHPS (M01049)
* UDP-ManNAcA biosynthesis, UDP-GlcNAc => UDP-ManNAcA (M01014)
* UDP-Galf biosynthesis, UDP-Glc => UDP-Galf (M01004)
* dTDP-D-Fuc4NAc biosynthesis, Glc-1P => dTDP-D-Fuc4NAc (M01025)
* Methylcitrate cycle (M00982)
* GDP-Man biosynthesis, Fru-6P => GDP-Man (M01000)

Related pathways:
* Glycolysis / Gluconeogenesis; Citrate cycle (TCA cycle); Pentose phosphate pathway; Pentose and glucuronate interconversions; Fructose and mannose metabolism; Galactose metabolism; Ascorbate and aldarate metabolism; Fatty acid biosynthesis; Fatty acid degradation; Ubiquinone and other terpenoid-quinone biosynthesis; Oxidative phosphorylation; Arginine biosynthesis; Purine metabolism; Pyrimidine metabolism; Alanine, aspartate and glutamate metabolism; Glycine, serine and threonine metabolism; Monobactam biosynthesis; Cysteine and methionine metabolism; Valine, leucine and isoleucine degradation; Valine, leucine and isoleucine biosynthesis; Lysine biosynthesis; Lysine degradation; Arginine and proline metabolism; Carbapenem biosynthesis; Histidine metabolism; Tyrosine metabolism; Phenylalanine metabolism; Chlorocyclohexane and chlorobenzene degradation; Benzoate degradation; Fluorobenzoate degradation; Tryptophan metabolism; Phenylalanine, tyrosine and tryptophan biosynthesis; Novobiocin biosynthesis; beta-Alanine metabolism; Taurine and hypotaurine metabolism; Phosphonate and phosphinate metabolism; Selenocompound metabolism; Cyanoamino acid metabolism; D-Amino acid metabolism; Glutathione metabolism; Starch and sucrose metabolism; Amino sugar and nucleotide sugar metabolism; Streptomycin biosynthesis; Polyketide sugar unit biosynthesis; Acarbose and validamycin biosynthesis; Lipopolysaccharide biosynthesis; O-Antigen nucleotide sugar biosynthesis; O-Antigen repeat unit biosynthesis; Exopolysaccharide biosynthesis; Peptidoglycan biosynthesis; Teichoic acid biosynthesis; Glycerolipid metabolism; Inositol phosphate metabolism; Glycerophospholipid metabolism; Ether lipid metabolism; alpha-Linolenic acid metabolism; Sphingolipid metabolism; Pyruvate metabolism; Toluene degradation; Chloroalkane and chloroalkene degradation; Naphthalene degradation; Aminobenzoate degradation; Glyoxylate and dicarboxylate metabolism; Nitrotoluene degradation; Propanoate metabolism; Styrene degradation; Butanoate metabolism; C5-Branched dibasic acid metabolism; One carbon pool by folate; Methane metabolism; Carbon fixation by Calvin cycle; Other carbon fixation pathways; Thiamine metabolism; Riboflavin metabolism; Vitamin B6 metabolism; Nicotinate and nicotinamide metabolism; Pantothenate and CoA biosynthesis; Biotin metabolism; Lipoic acid metabolism; Folate biosynthesis; Porphyrin metabolism; Terpenoid backbone biosynthesis; Pinene, camphor and geraniol degradation; Nitrogen metabolism; Sulfur metabolism; Caprolactam degradation; Degradation of flavonoids; Biosynthesis of various plant secondary metabolites; Biosynthesis of unsaturated fatty acids; Biosynthesis of siderophore group nonribosomal peptides
